bin_38 (msysbio/microbetag): Propanoate metabolism
Organism: an organism or community that the file does not name
7 reactions and 8 genes.
The model file names no subsystems; reactions are grouped by the subsystem or pathway that their identifiers have in BiGG, VMH, KEGG or MetaCyc, so a group may be only a fragment of its pathway.

1. (2S,3R)-3-hydroxybutane-1,2,3-tricarboxylate pyruvate-lyase (succinate-forming) (rxn00289_c0), EC 4.1.3.30
   Methylisocitrate <=> Pyruvate + Succinate  (cytosol)
   Genes: bin_38.peg.818

2. glycerone-phosphate phosphate-lyase (methylglyoxal-forming) (rxn00748_c0), EC 4.2.3.3
   Glycerone-phosphate => 2-Oxopropanal + Phosphate  (cytosol)
   Genes: bin_38.peg.1522

3. Propionyladenylate:CoA propionyltransferase (rxn00675_c0), EC 6.2.1.1, 6.2.1.17
   Propionyladenylate + CoA => AMP + H+ + Propionyl-CoA  (cytosol)
   Genes: bin_38.peg.1368

4. propanoyl-CoA:oxaloacetate C-propanoyltransferase (thioester-hydrolysing, 1-carboxyethyl-forming) (rxn00679_c0), EC 2.3.3.5, 4.1.3.31
   Propionyl-CoA + H2O + Oxaloacetate => 2-Methylcitrate + CoA + H+  (cytosol)
   Genes: bin_38.peg.820

5. Propanoate:CoA ligase (ADP-forming) (rxn00669_c0), EC 6.2.1.13
   Propionate + ATP + CoA => ADP + Phosphate + Propionyl-CoA  (cytosol)
   Genes: bin_38.peg.3240

6. (2S,3R)-3-Hydroxybutane-1,2,3-tricarboxylate hydro-lyase (rxn03061_c0), EC 4.2.1.99
   Methylisocitrate <=> cis-2-Methylaconitate + H2O  (cytosol)
   Genes: bin_38.peg.2291

7. Propane-1,3-diol:NAD+ 1-oxidoreductase (rxn01710_c0), EC 1.1.1.1, 1.1.1.202
   Propanal + NADH + H+ <=> Optal + NAD  (cytosol)
   Genes: bin_38.peg.1495 or bin_38.peg.2915

Genes: bin_38.peg.820, bin_38.peg.818, bin_38.peg.1522, bin_38.peg.1368, bin_38.peg.3240, bin_38.peg.2291, bin_38.peg.1495, bin_38.peg.2915